Nucleotides in an organism or community that the file does not name
Subsystem of SRR9219862.asm1 (Gibbons-Lab/2021_microbiome_course_data), a genome-scale metabolic model of an organism or community that the file does not name. It holds 7 reactions and 7 genes.
The model file names no subsystems; reactions are grouped by the subsystem or pathway that their identifiers have in BiGG, VMH, KEGG or MetaCyc, so a group may be only a fragment of its pathway.

reaction | equation | compartment | EC | gene rule | PMID
ADKd: Adenylate kinase (d form) | DAMP + DATP <-> 2 DADP | cytosol | - | k141_75_106 | -
BPNT2: 3'-Phospho-5'-adenylyl sulfate 3'-phosphohydrolase | H2O + 3'-Phosphoadenylyl sulfate -> Adenosine 5'-phosphosulfate + Phosphate | cytosol | 3.1.3.7 | k141_435_56 | -
CPK1: Adenylate kinase | CMP + CTP <-> 2 CDP | cytosol | - | k141_75_106 | -
CYTK2_1: Adenylate kinase | CTP + DCMP <-> CDP + DCDP | cytosol | - | k141_75_106 | -
NDP8: Nucleoside-diphosphatase (dUDP) | DUDP + H2O -> DUMP + H+ + Phosphate | cytosol | 3.6.1.23 | k141_402_77 | -
NDPK10: Nucleoside-diphosphate kinase (ATP dIDP) | ATP + DIDP; 2'-deoxyinosine-5'-diphosphate(3-) <-> ADP + DITP(4-) | cytosol | 2.7.4.6 | k141_1080_295 | -
SADT: Sulfate adenylyltransferase | ATP + H+ + Sulfate -> Adenosine 5'-phosphosulfate + Diphosphate | cytosol | 2.7.7.4 | k141_1212_24 or (k141_1212_22 and k141_1212_23) | -

Genes: k141_75_106, k141_435_56, k141_402_77, k141_1080_295, k141_1212_24, k141_1212_22, k141_1212_23